(R)-cysteate degradation in an organism or community that the file does not name
Subsystem of L_lactis_NZ9000 (DriesClose/Validation-PaRMMoSaHN), a genome-scale metabolic model of an organism or community that the file does not name. It holds 7 reactions and 3 genes.

reaction | equation | compartment | EC | gene rule | PMID
rxn00260_c0: L-Aspartate:2-oxoglutarate aminotransferase | 2-Oxoglutarate + L-Aspartate <-> L-Glutamate + Oxaloacetate | cytosol | 2.6.1.1 | KDHFCO_00365 or KDHFCO_00920 or KDHFCO_10455 | -
rxn00493_c0: L-Phenylalanine:2-oxoglutarate aminotransferase | 2-Oxoglutarate + L-Phenylalanine <-> L-Glutamate + Phenylpyruvate | cytosol | 2.6.1.1, 2.6.1.57, 2.6.1.27 | KDHFCO_00365 or KDHFCO_00920 or KDHFCO_10455 | -
rxn00527_c0: L-Tyrosine:2-oxoglutarate aminotransferase | 2-Oxoglutarate + L-Tyrosine <-> L-Glutamate + p-hydroxyphenylpyruvate | cytosol | 2.6.1.1 | KDHFCO_00365 or KDHFCO_00920 or KDHFCO_10455 | -
rxn00647_c0: L-Cysteine:2-oxoglutarate aminotransferase | 2-Oxoglutarate + L-Cysteine <-> L-Glutamate + Mercaptopyruvate | cytosol | 2.6.1.1 | KDHFCO_00365 or KDHFCO_00920 or KDHFCO_10455 | -
rxn01757_c0: L-Cysteate:2-oxoglutarate aminotransferase | 2-Oxoglutarate + L-Cysteate <-> L-Glutamate + 3-Sulfopyruvate | cytosol | 2.6.1.1 | KDHFCO_00365 or KDHFCO_00920 or KDHFCO_10455 | -
rxn01906_c0: 3-Sulfino-L-alanine:2-oxoglutarate aminotransferase | 2-Oxoglutarate + 3-Sulfinoalanine <-> L-Glutamate + 3-Sulfinopyruvate | cytosol | 2.6.1.1 | KDHFCO_00365 or KDHFCO_00920 or KDHFCO_10455 | -
rxn15507_c0: L-erythro-4-Hydroxyglutamate:2-oxoglutarate aminotransferase | 2-Oxoglutarate + (2S,4R)-2-amino-4-hydroxypentanedioate <-> L-Glutamate + (2R)-2-hydroxy-4-oxopentanedioate | cytosol | 2.6.1.1 | KDHFCO_00365 or KDHFCO_00920 or KDHFCO_10455 | -